# Acarbose and validamycin biosynthesis - Cupriavidus sp. KK10
KEGG pathway cuk00525
Organism: Cupriavidus sp. KK10 (Prokaryotes > Bacteria > Betaproteobacteria > Cupriavidus)
Genes are placed on KEGG's reference pathway by orthology. The organism may not use every step.
Class: Metabolism > Biosynthesis of other secondary metabolites

Reactions
  D-Glucose 1-phosphate => dTDP-glucose. dTTP + D-Glucose 1-phosphate <=> Diphosphate + dTDP-glucose (R02328, EC 2.7.7.24). Catalysed by glucose-1-phosphate thymidylyltransferase: rfbA (KB879_26740).
  dTDP-glucose => dTDP-4-oxo-6-deoxy-D-glucose. dTDP-glucose <=> dTDP-4-oxo-6-deoxy-D-glucose + H2O (R06513, EC 4.2.1.46). Catalysed by dTDP-glucose 4,6-dehydratase: rfbB (KB879_26750).
